AGORA 1.03 Leuconostoc argentinum KCTC 3773: Methionine and cysteine metabolism
Organism: Leuconostoc argentinum KCTC 3773
16 reactions and 12 genes.

- S-Adenosyl-L-homocysteine + H2O <=> Adenine + S-Ribosyl-L-homocysteine in the cytosol. S-adenosylhomocysteine nucleosidase reversible (EC 3.2.2.9), encoded by g.28083.CDS.981 and g.28083.CDS.981.
- H2O + S-Ribosyl-L-homocysteine => L-homocysteine + D-ribose in the cytosol. ribosylhomocysteinase, no gene assigned.
- L-homocysteine + L-serine => L-cystathionine + H2O in the cytosol. Cystathionine Beta-Synthase (EC 4.2.1.22), no gene assigned.
- L-cystathionine + H2O => 2-Oxobutanoate + L-cysteine + Ammonium in the cytosol. Cystathionine G-Lyase (EC 4.4.1.1), no gene assigned.
- H2O + O-Succinyl-L-homoserine <=> 2-Oxobutanoate + H+ + Ammonium + Succinate in the cytosol. O-succinylhomoserine lyase (elimination), reversible (EC 2.5.1.48, 4.2.99.9, 4.3.1), encoded by g.28083.CDS.873.
- L-cysteine + O-Succinyl-L-homoserine <=> L-cystathionine + H+ + Succinate in the cytosol. O-succinylhomoserine lyase reversible, encoded by 886872.3.peg.841.
- L-cystathionine + H2O => L-homocysteine + Ammonium + pyruvate in the cytosol. cystathionine b-lyase (EC 4.4.1.8), encoded by 886872.3.peg.840.
- 5 Methyltetrahydropteroyltri L glutamate + L-homocysteine => L-methionine + Tetrahydropteroyltri L glutamate in the cytosol. 5 methyltetrahydropteroyltriglutamate homocysteine S methyltransferase, encoded by 886872.3.peg.835 or 886872.3.peg.836.
- ATP + H2O + L-methionine => S-Adenosyl-L-methionine + phosphate + Diphosphate in the cytosol. Methionine Adenosyltransferase (EC 2.5.1.6), encoded by g.28083.CDS.333.
- L-cysteine + H2O => Hydrogen sulfide + Ammonium + pyruvate in the cytosol. Cysteine Desulfhydrase (EC 4.4.1.1, 4.4.1.28, 4.4.1.8), encoded by g.28083.CDS.5.
- Hydrogen sulfide + O-Succinyl-L-homoserine => H+ + L-homocysteine + Succinate in the cytosol. O-succinylhomoserine lyase (H2S), irreversible (EC 2.5.1.-, 2.5.1.48), encoded by 886872.3.peg.841.
- O-Acetyl-L-homoserine + L-cysteine => acetate + L-cystathionine + H+ in the cytosol. O-Acetyl-L-homoserine succinate-lyase (adding cysteine) (EC 2.5.1.48), encoded by 886872.3.peg.841.
- S-Ribosyl-L-homocysteine => 4,5-dihydroxy-2,3-pentanedione + L-homocysteine in the cytosol. S-ribosylhomocysteine cleavage enzyme (EC 4.4.1.21), encoded by g.28083.CDS.45.
- L-homoserine + Succinyl-CoA => CoA + O-Succinyl-L-homoserine in the cytosol. homoserine O-succinyltransferase (EC 2.3.1.46), encoded by 886872.3.peg.842.
- 3-Mercaptolactate + NAD+ <=> H+ + 3-mercaptopyruvate + NADH in the cytosol. 3-Mercaptolactate:NAD+ Oxidoreductase, encoded by g.28083.CDS.1227.
- 2-keto-4-methylthiobutyrate + L-glutamate(1-) => 2-Oxoglutarate + L-methionine in the cytosol. 2-keto-4-methylthiobutyrate transamination (EC 2.6.1.5, 2.6.1.57), encoded by g.28083.CDS.370.